A KEGG organism pathway
Organism: Cutibacterium acnes C1 (Prokaryotes > Bacteria > Actinomycetota > Cutibacterium)
Genes are placed on KEGG's reference pathway by orthology. The organism may not use every step.

## Reactions
* L-Serine => O-Phospho-L-serine. ATP + L-Serine <=> ADP + O-Phospho-L-serine (R12344, EC 2.7.1.225). Catalysed by L-serine kinase (ATP) / ParB family transcriptional regulator, heme-responsive regulator: PAC1_06780.
* O-Phospho-L-serine => N-[(2S)-2-Amino-2-carboxyethyl]-L-glutamate. O-Phospho-L-serine + L-Glutamate <=> N-[(2S)-2-Amino-2-carboxyethyl]-L-glutamate + Orthophosphate (R11705, EC 2.5.1.140). Catalysed by N-(2-amino-2-carboxyethyl)-L-glutamate synthase: PAC1_06770.
* L-Ornithine <=> D-Ornithine (R00672, EC 5.1.1.12). Catalysed by ornithine racemase: PAC1_11640.

Name of this pathway: Biosynthesis of various siderophores - Cutibacterium acnes C1
KEGG pathway pacc00975
Class: Metabolism > Biosynthesis of other secondary metabolites
